One subsystem of halo_metacyc_kegg (Halo-GEM), a genome-scale metabolic model of an organism that the file does not name: 8 reactions and 12 genes.

1. fumarase;fumarase B;fumarate hydratase;fumarase C;fumarase A, EC 4.2.1.2
   (S)-malate ⇌ fumarate + H2O  (system)
   Genes: TD01GL001658 or TD01GL001890

2. malate dehydrogenase;malate dehydrogenase (NAD-linked);malate dehydrogenase (NAD), EC 1.1.1.37
   (S)-malate + NAD+ ⇌ NADH + oxaloacetate + H+  (system)
   Genes: TD01GL002551

3. citrate synthase, EC 2.3.3.16, 2.3.3.1
   acetyl-CoA + oxaloacetate + H2O → citrate + CoA + H+  (system)
   Genes: TD01GL001053

4. citrate dehydratase;aconitase;aconitate hydratase;citrate hydro-lyase;citrate hydro-lyase (cis-aconitate-forming);Cytoplasmic aconitate hydratase
   citrate ⇌ cis-aconitate + H2O  (system)
   Genes: TD01GL001250 or TD01GL003213

5. D-threo-isocitrate hydro-lyase (cis-aconitate-forming);aconitate hydratase;aconitase
   cis-aconitate + H2O ⇌ D-threo-isocitrate  (system)
   Genes: TD01GL003213

6. NADP+-dependent isocitrate dehydrogenase;NADP-dependent isocitrate dehydrogenase, EC 1.1.1.42
   NADP+ + D-threo-isocitrate ⇌ 2-oxoglutarate + CO2 + NADPH  (system)
   Genes: TD01GL001107

7. dihydrolipoamide dehydrogenase;2-oxoglutarate dehydrogenase;2-ketoglutarate dehydrogenase system
   2-oxoglutarate + CoA + NAD+ → CO2 + NADH + succinyl-CoA  (system)
   Genes: TD01GL001058 or TD01GL001059 or TD01GL001060

8. succinyl-CoA synthetase;succinyl-CoA ligase;succinate-CoA ligase;succinyl-CoA synthetase (ADP-forming);Succinyl-CoA ligase, EC 6.2.1.5
   ATP + CoA + succinate ⇌ ADP + phosphate + succinyl-CoA  (system)
   Genes: TD01GL001061 or TD01GL001062

Subsystem: TCA cycle I (prokaryotic)